Pathway: Nitrogen metabolism - Haemophilus influenzae C486
KEGG pathway hic00910
Organism: Haemophilus influenzae C486 (Prokaryotes > Bacteria > other Gammaproteobacteria > Haemophilus)
Projected from a reference pathway through KEGG orthologs, so not all of it need apply to this organism.
Class: Metabolism > Energy metabolism

Dissimilatory nitrate reduction, nitrate => ammonia (module M00530, partly present)
Step 1: Nitrate => Nitrite. Nitrite + Acceptor + H2O <=> Nitrate + Reduced acceptor (R00798, EC 1.7.99.-). Catalysed by nitrate reductase (cytochrome): napA (NTHIC486_00641); nitrate reductase (cytochrome), electron transfer subunit: napB (NTHIC486_00638). Alternatively: 2 Ferrocytochrome + Nitrate <=> 2 Ferricytochrome + Nitrite + H2O (R03071, EC 1.9.6.1). Catalysed by nitrate reductase (cytochrome): napA.
Step 2: Nitrite => Ammonia. Ammonia + 2 H2O + 6 Ferricytochrome c <=> Nitrite + 6 Ferrocytochrome c + 6 H+ (R05712, EC 1.7.2.2). Catalysed by nitrite reductase (cytochrome c-552): nrfA (NTHIC486_01724).

Further reactions
Carbamoyl phosphate => Carbamate. ATP + Carbamate <=> ADP + Carbamoyl phosphate (R01395, EC 2.7.2.2). Catalysed by carbamate kinase: arcC1 (NTHIC486_00398).
Ammonia => L-Glutamine. ATP + L-Glutamate + Ammonia <=> ADP + Orthophosphate + L-Glutamine (R00253, EC 6.3.1.2). Catalysed by glutamine synthetase: glnA (NTHIC486_00109).
L-Glutamate <=> Ammonia. L-Glutamate + NADP+ + H2O <=> 2-Oxoglutarate + Ammonia + NADPH + H+ (R00248, EC 1.4.1.4). Catalysed by glutamate dehydrogenase (NADP+): gdhA (NTHIC486_00842).
CO2 => HCO3-. HCO3- + H+ <=> CO2 + H2O (R10092, EC 4.2.1.1). Catalysed by carbonic anhydrase: can (NTHIC486_01199).
